Glycerophospholipid metabolism in Acinetobacter baumannii ABNIH5 (part 1 of 2)
Subsystem of AGORA2 Acinetobacter baumannii ABNIH5, a genome-scale metabolic model of Acinetobacter baumannii ABNIH5, version 2.01. It holds 182 reactions and 27 genes.

1. 14-methyl-hexa-decanoyl-ACP[acyl-carrier-protein] transferase (AIHPDCOATA), EC 2.3.1.180
   14-methyl-hexa-decanoyl-ACP + CoA ⇌ acyl carrier protein + fa12coa,Anteiso-C17:0 CoA Anteisoheptadecanoyl-CoA  (cytosol)
   Genes: Acinetobacter_baumannii_ABNIH5__.RAST.CDS.3471 or Acinetobacter_baumannii_ABNIH5__.RAST.CDS.2491

2. 2-methylbutanoyl-CoA[acyl-carrier-protein] transferase (2MBCOATA), EC 2.3.1.180
   2-methylbutanoyl-CoA(4-) + acyl carrier protein ⇌ 2-methylbutanoyl-ACP,2-methylbutyryl-ACP + CoA  (cytosol)
   Genes: Acinetobacter_baumannii_ABNIH5__.RAST.CDS.3471 or Acinetobacter_baumannii_ABNIH5__.RAST.CDS.2491

3. 12-methyl-tetra-decanoyl-ACP[acyl-carrier-protein] transferase (AIPDCOATA), EC 2.3.1.180
   12-methyl-tetra-decanoyl-ACP + CoA ⇌ acyl carrier protein + fa4coa,Anteiso-C15:0 CoA Anteisopentadecanoyl-CoA  (cytosol)
   Genes: Acinetobacter_baumannii_ABNIH5__.RAST.CDS.2491 or Acinetobacter_baumannii_ABNIH5__.RAST.CDS.3471

4. 2-methylpropionyl-CoA[acyl-carrier-protein] transferase (IBCOATA), EC 2.3.1.180
   acyl carrier protein + isobutyryl-CoA(4-) ⇌ 2-methylpropionyl-ACP,isobutyryl-ACP + CoA  (cytosol)
   Genes: Acinetobacter_baumannii_ABNIH5__.RAST.CDS.2491 or Acinetobacter_baumannii_ABNIH5__.RAST.CDS.3471

5. 14-methyl-pentadecanoyl-ACP[acyl-carrier-protein] transferase (IHDCOATA), EC 2.3.1.180
   14-methyl-pentadecanoyl-ACP + CoA ⇌ acyl carrier protein + fa6coa,Iso-C16:0 CoA Isohexadecanoyl-CoA  (cytosol)
   Genes: Acinetobacter_baumannii_ABNIH5__.RAST.CDS.2491 or Acinetobacter_baumannii_ABNIH5__.RAST.CDS.3471

6. 15-methyl-hexa-decanoyl-ACP[acyl-carrier-protein] transferase (IHPDCOATA), EC 2.3.1.180
   15-methyl-hexa-decanoyl-ACP + CoA ⇌ acyl carrier protein + fa11coa, Iso-C17:0 CoA Isoheptadecanoyl-CoA  (cytosol)
   Genes: Acinetobacter_baumannii_ABNIH5__.RAST.CDS.2491 or Acinetobacter_baumannii_ABNIH5__.RAST.CDS.3471

7. 13-methyl-tetra-decanoyl-ACP[acyl-carrier-protein] transferase (IPDCOATA), EC 2.3.1.180
   13-methyl-tetra-decanoyl-ACP + CoA ⇌ acyl carrier protein + fa3coa,Iso-C15:0 CoA Isopentadecanoyl-CoA  (cytosol)
   Genes: Acinetobacter_baumannii_ABNIH5__.RAST.CDS.3471 or Acinetobacter_baumannii_ABNIH5__.RAST.CDS.2491

8. 12-methyl-tridecanoyl-ACP[acyl-carrier-protein] transferase (ITDCOATA), EC 2.3.1.180
   12-methyl-tridecanoyl-ACP + CoA ⇌ acyl carrier protein + fa1coa,Iso-C14:0 CoA Isotetradecanoyl-CoA  (cytosol)
   Genes: Acinetobacter_baumannii_ABNIH5__.RAST.CDS.3471 or Acinetobacter_baumannii_ABNIH5__.RAST.CDS.2491

9. 3-methylbutanoyl-CoA[acyl-carrier-protein] transferase (IVCOATA), EC 2.3.1.180
   acyl carrier protein + Isovaleryl-CoA ⇌ 3-methylbutanoyl-ACP,isovaleryl-ACP + CoA  (cytosol)
   Genes: Acinetobacter_baumannii_ABNIH5__.RAST.CDS.2491 or Acinetobacter_baumannii_ABNIH5__.RAST.CDS.3471

10. hexadecanoyl-ACP[acyl-carrier-protein] transferase (PMTCOATA), EC 2.3.1.180
   CoA + Palmitoyl-ACP (n-C16:0ACP) ⇌ acyl carrier protein + Palmitoyl-CoA (n-C16:0CoA)  (cytosol)
   Genes: Acinetobacter_baumannii_ABNIH5__.RAST.CDS.3471 or Acinetobacter_baumannii_ABNIH5__.RAST.CDS.2491

11. stearyl-ACP[acyl-carrier-protein] transferase (STCOATA), EC 2.3.1.180
   CoA + Octadecanoyl-ACP (n-C18:0ACP) ⇌ acyl carrier protein + Stearoyl-CoA (n-C18:0CoA)  (cytosol)
   Genes: Acinetobacter_baumannii_ABNIH5__.RAST.CDS.2491 or Acinetobacter_baumannii_ABNIH5__.RAST.CDS.3471

12. tetradecanoyl-ACP[acyl-carrier-protein] transferase (TDCOATA), EC 2.3.1.180
   CoA + Myristoyl-ACP (n-C14:0ACP) ⇌ acyl carrier protein + Tetradecanoyl-CoA (n-C14:0CoA)  (cytosol)
   Genes: Acinetobacter_baumannii_ABNIH5__.RAST.CDS.2491 or Acinetobacter_baumannii_ABNIH5__.RAST.CDS.3471

13. myristoyl-1-acylglycerol-3-phosphate O-acyltransferase (ACOAAGPAT140), EC 2.3.1.51
   1-tetradecanoyl-sn-glycerol 3-phosphate + Tetradecanoyl-CoA (n-C14:0CoA) → CoA + 1,2-ditetradecanoyl-sn-glycerol 3-phosphate  (cytosol)
   Genes: Acinetobacter_baumannii_ABNIH5__.RAST.CDS.1781 or Acinetobacter_baumannii_ABNIH5__.RAST.CDS.3829

14. CDP-diacylglycerol synthetase (n-C14:0) (DASYN140), EC 2.7.7.41
   CTP + H+ + 1,2-ditetradecanoyl-sn-glycerol 3-phosphate → CDP-1,2-ditetradecanoylglycerol + Diphosphate  (cytosol)
   Genes: Acinetobacter_baumannii_ABNIH5__.RAST.CDS.2655

15. Phosphatidylglycerol synthase (n-C14:0) (PGSA140), EC 2.7.8.5
   CDP-1,2-ditetradecanoylglycerol + Glycerol 3-phosphate → CMP + H+ + Phosphatidylglycerophosphate (ditetradecanoyl, n-C14:0)  (cytosol)
   Genes: Acinetobacter_baumannii_ABNIH5__.RAST.CDS.595

16. phosphatidylglycerol phosphate phosphatase (n-C14:0) (PGPP140), EC 3.1.3.27
   H2O + Phosphatidylglycerophosphate (ditetradecanoyl, n-C14:0) → Phosphatidylglycerol (ditetradecanoyl, n-C14:0) + phosphate  (cytosol)
   Genes: Acinetobacter_baumannii_ABNIH5__.RAST.CDS.2291

17. myristoyl-cardiolipin synthase (CLPNS140), EC 2.7.8.-
   2 Phosphatidylglycerol (ditetradecanoyl, n-C14:0) ⇌ cardiolipin (tetratetradecanoyl, n-C14:0) + Glycerol  (cytosol)
   Genes: Acinetobacter_baumannii_ABNIH5__.RAST.CDS.3830 or Acinetobacter_baumannii_ABNIH5__.RAST.CDS.1130

18. palmitoyl-cardiolipin synthase (CLPNS160), EC 2.7.8.-
   2 Phosphatidylglycerol (dihexadecanoyl, n-C16:0) ⇌ cardiolipin (tetrahexadecanoyl, n-C16:0) + Glycerol  (cytosol)
   Genes: Acinetobacter_baumannii_ABNIH5__.RAST.CDS.3830 or Acinetobacter_baumannii_ABNIH5__.RAST.CDS.1130

19. stearoyl-cardiolipin synthase (CLPNS180), EC 2.7.8.-
   2 Phosphatidylglycerol (dioctadecanoyl, n-C18:0) ⇌ cardiolipin (tetraoctadecanoyl, n-C18:0) + Glycerol  (cytosol)
   Genes: Acinetobacter_baumannii_ABNIH5__.RAST.CDS.3830 or Acinetobacter_baumannii_ABNIH5__.RAST.CDS.1130

20. anteisopentadecanoyl-cardiolipin synthase (CLPNSAI15), EC 2.7.8.-
   2 Phosphatidylglycerol (12-methyl-tetradecanoyl, anteiso-C15) ⇌ cardiolipin (12-methyl-tetradecanoyl, anteiso-C15) + Glycerol  (cytosol)
   Genes: Acinetobacter_baumannii_ABNIH5__.RAST.CDS.3830 or Acinetobacter_baumannii_ABNIH5__.RAST.CDS.1130

21. anteisoheptadecanoyl-cardiolipin synthase (CLPNSAI17), EC 2.7.8.-
   2 Phosphatidylglycerol (14-methyl-hexadecanoyl, anteiso-C17) ⇌ cardiolipin (14-methyl-hexadecanoyl, anteiso-C17) + Glycerol  (cytosol)
   Genes: Acinetobacter_baumannii_ABNIH5__.RAST.CDS.3830 or Acinetobacter_baumannii_ABNIH5__.RAST.CDS.1130

22. isotetradecanoyl-cardiolipin synthase (CLPNSI14), EC 2.7.8.-
   2 Phosphatidylglycerol (12-methyltridecanoyl, iso-C14) ⇌ cardiolipin (12-methyl-tridecanoyl, iso-C14) + Glycerol  (cytosol)
   Genes: Acinetobacter_baumannii_ABNIH5__.RAST.CDS.3830 or Acinetobacter_baumannii_ABNIH5__.RAST.CDS.1130

23. isopentadecanoyl-cardiolipin synthase (CLPNSI15), EC 2.7.8.-
   2 Phosphatidylglycerol (13-methyltetradecanoyl, iso-C15) ⇌ cardiolipin (13-methyl-tetradecanoyl, iso-C15) + Glycerol  (cytosol)
   Genes: Acinetobacter_baumannii_ABNIH5__.RAST.CDS.1130 or Acinetobacter_baumannii_ABNIH5__.RAST.CDS.3830

24. isohexadecanoyl-cardiolipin synthase (CLPNSI16), EC 2.7.8.-
   2 Phosphatidylglycerol (14-methylpentadecanoyl, iso-C16) ⇌ cardiolipin (14-methyl-pentadecanoyl, iso-C16) + Glycerol  (cytosol)
   Genes: Acinetobacter_baumannii_ABNIH5__.RAST.CDS.3830 or Acinetobacter_baumannii_ABNIH5__.RAST.CDS.1130

25. isoheptadecanoyl-cardiolipin synthase (CLPNSI17), EC 2.7.8.-
   2 Phosphatidylglycerol (15-methyl-hexadecanoyl, iso-C17) ⇌ cardiolipin (15-methyl-hexadecanoyl, iso-C17) + Glycerol  (cytosol)
   Genes: Acinetobacter_baumannii_ABNIH5__.RAST.CDS.3830 or Acinetobacter_baumannii_ABNIH5__.RAST.CDS.1130

26. Glycerol Kinase (GLYK), EC 2.7.1.30
   ATP + Glycerol → ADP + Glycerol 3-phosphate + H+  (cytosol)
   Genes: Acinetobacter_baumannii_ABNIH5__.RAST.CDS.3047

27. glycerol-3-phosphate acyltransferase (C12:0) (G3PAT120), EC 2.3.1.15
   Dodecanoyl-ACP (n-C12:0ACP) + Glycerol 3-phosphate → 1-acyl-sn-glycerol 3-phosphate(2-) + acyl carrier protein  (cytosol)
   Genes: Acinetobacter_baumannii_ABNIH5__.RAST.CDS.223

28. 1-tetradecanoyl-sn-glycerol 3-phosphate O-acyltransferase (n-C12:0) (AGPAT120), EC 2.3.1.51
   1-acyl-sn-glycerol 3-phosphate(2-) + Dodecanoyl-ACP (n-C12:0ACP) → acyl carrier protein + 1,2-didodecanoyl-sn-glycerol 3-phosphate  (cytosol)
   Genes: Acinetobacter_baumannii_ABNIH5__.RAST.CDS.1781 or Acinetobacter_baumannii_ABNIH5__.RAST.CDS.3829

29. CDP-diacylglycerol synthetase (n-C12:0) (DASYN120), EC 2.7.7.41
   CTP + H+ + 1,2-didodecanoyl-sn-glycerol 3-phosphate → CDP-1,2-didodecanoylglycerol + Diphosphate  (cytosol)
   Genes: Acinetobacter_baumannii_ABNIH5__.RAST.CDS.2655

30. Phosphatidylglycerol synthase (n-C12:0) (PGSA120), EC 2.7.8.5
   CDP-1,2-didodecanoylglycerol + Glycerol 3-phosphate → CMP + H+ + Phosphatidylglycerophosphate (didodecanoyl, n-C12:0)  (cytosol)
   Genes: Acinetobacter_baumannii_ABNIH5__.RAST.CDS.595

31. phosphatidylglycerol phosphate phosphatase (n-C14:0) (PGPP120), EC 3.1.3.27
   H2O + Phosphatidylglycerophosphate (didodecanoyl, n-C12:0) → Phosphatidylglycerol (didodecanoyl, n-C12:0) + phosphate  (cytosol)
   Genes: Acinetobacter_baumannii_ABNIH5__.RAST.CDS.2291

32. Phosphatidylserine syntase (n-C12:0) (PSSA120), EC 2.7.8.8
   CDP-1,2-didodecanoylglycerol + L-serine → CMP + H+ + phosphatidylserine (didodecanoyl, n-C12:0)  (cytosol)
   Genes: Acinetobacter_baumannii_ABNIH5__.RAST.CDS.297

33. Phosphatidylserine decarboxylase (n-C12:0) (PSD120), EC 4.1.1.65
   H+ + phosphatidylserine (didodecanoyl, n-C12:0) → CO2 + phosphatidylethanolamine (didodecanoyl, n-C12:0)  (cytosol)
   Genes: Acinetobacter_baumannii_ABNIH5__.RAST.CDS.2306 or Acinetobacter_baumannii_ABNIH5__.RAST.CDS.2305

34. Lysophospholipase L1 (2-acylglycerophosphotidate, n-C12:0) (LPLIPAL1A120), EC 3.1.1.5
   1-acyl-sn-glycerol 3-phosphate(2-) + H2O → laurate + Glycerol 3-phosphate + H+  (cytosol)
   Genes: Acinetobacter_baumannii_ABNIH5__.RAST.CDS.851 or Acinetobacter_baumannii_ABNIH5__.RAST.CDS.1579 or Acinetobacter_baumannii_ABNIH5__.RAST.CDS.668 or Acinetobacter_baumannii_ABNIH5__.RAST.CDS.3721

35. glycerol-3-phosphate acyltransferase (C14:0) (G3PAT140), EC 2.3.1.15
   Glycerol 3-phosphate + Myristoyl-ACP (n-C14:0ACP) → 1-tetradecanoyl-sn-glycerol 3-phosphate + acyl carrier protein  (cytosol)
   Genes: Acinetobacter_baumannii_ABNIH5__.RAST.CDS.223

36. 1-tetradecanoyl-sn-glycerol 3-phosphate O-acyltransferase (n-C14:0) (AGPAT140), EC 2.3.1.51
   1-tetradecanoyl-sn-glycerol 3-phosphate + Myristoyl-ACP (n-C14:0ACP) → acyl carrier protein + 1,2-ditetradecanoyl-sn-glycerol 3-phosphate  (cytosol)
   Genes: Acinetobacter_baumannii_ABNIH5__.RAST.CDS.1781 or Acinetobacter_baumannii_ABNIH5__.RAST.CDS.3829

37. Lysophospholipase L1 (2-acylglycerophosphotidate, n-C14:0) (LPLIPAL1A140), EC 3.1.1.5
   1-tetradecanoyl-sn-glycerol 3-phosphate + H2O → Glycerol 3-phosphate + H+ + tetradecanoate (n-C14:0)  (cytosol)
   Genes: Acinetobacter_baumannii_ABNIH5__.RAST.CDS.851 or Acinetobacter_baumannii_ABNIH5__.RAST.CDS.1579 or Acinetobacter_baumannii_ABNIH5__.RAST.CDS.3721 or Acinetobacter_baumannii_ABNIH5__.RAST.CDS.668

38. glycerol-3-phosphate acyltransferase (C14:1) (G3PAT141), EC 2.3.1.15
   Glycerol 3-phosphate + cis-tetradec-7-enoyl-[acyl-carrier protein] (n-C14:1) → 1-tetradec-7-enoyl-sn-glycerol 3-phosphate + acyl carrier protein  (cytosol)
   Genes: Acinetobacter_baumannii_ABNIH5__.RAST.CDS.223

39. 1-tetradec-7-enoyl-sn-glycerol 3-phosphate O-acyltransferase (n-C14:1) (AGPAT141), EC 2.3.1.51
   1-tetradec-7-enoyl-sn-glycerol 3-phosphate + cis-tetradec-7-enoyl-[acyl-carrier protein] (n-C14:1) → acyl carrier protein + 1,2-ditetradec-7-enoyl-sn-glycerol 3-phosphate  (cytosol)
   Genes: Acinetobacter_baumannii_ABNIH5__.RAST.CDS.3829 or Acinetobacter_baumannii_ABNIH5__.RAST.CDS.1781

40. CDP-diacylglycerol synthetase (n-C14:1) (DASYN141), EC 2.7.7.41
   CTP + H+ + 1,2-ditetradec-7-enoyl-sn-glycerol 3-phosphate → CDP-1,2-ditetradec-7-enoylglycerol + Diphosphate  (cytosol)
   Genes: Acinetobacter_baumannii_ABNIH5__.RAST.CDS.2655

41. Phosphatidylglycerol synthase (n-C14:1) (PGSA141), EC 2.7.8.5
   CDP-1,2-ditetradec-7-enoylglycerol + Glycerol 3-phosphate → CMP + H+ + Phosphatidylglycerophosphate (ditetradec-7-enoyl, n-C14:1)  (cytosol)
   Genes: Acinetobacter_baumannii_ABNIH5__.RAST.CDS.595

42. phosphatidylglycerol phosphate phosphatase (n-C14:1) (PGPP141), EC 3.1.3.27
   H2O + Phosphatidylglycerophosphate (ditetradec-7-enoyl, n-C14:1) → Phosphatidylglycerol (ditetradec-7-enoyl, n-C14:1) + phosphate  (cytosol)
   Genes: Acinetobacter_baumannii_ABNIH5__.RAST.CDS.2291

43. Phosphatidylserine syntase (n-C14:1) (PSSA141), EC 2.7.8.8
   CDP-1,2-ditetradec-7-enoylglycerol + L-serine → CMP + H+ + phosphatidylserine (ditetradec-7-enoyl, n-C14:1)  (cytosol)
   Genes: Acinetobacter_baumannii_ABNIH5__.RAST.CDS.297

44. Phosphatidylserine decarboxylase (n-C14:1) (PSD141), EC 4.1.1.65
   H+ + phosphatidylserine (ditetradec-7-enoyl, n-C14:1) → CO2 + phosphatidylethanolamine (ditetradec-7-enoyl, n-C14:1)  (cytosol)
   Genes: Acinetobacter_baumannii_ABNIH5__.RAST.CDS.2306 or Acinetobacter_baumannii_ABNIH5__.RAST.CDS.2305

45. Lysophospholipase L1 (2-acylglycerophosphotidate, n-C14:1) (LPLIPAL1A141), EC 3.1.1.5
   1-tetradec-7-enoyl-sn-glycerol 3-phosphate + H2O → Glycerol 3-phosphate + H+ + tetradecenoate (n-C14:1)  (cytosol)
   Genes: Acinetobacter_baumannii_ABNIH5__.RAST.CDS.851 or Acinetobacter_baumannii_ABNIH5__.RAST.CDS.1579 or Acinetobacter_baumannii_ABNIH5__.RAST.CDS.668 or Acinetobacter_baumannii_ABNIH5__.RAST.CDS.3721

46. glycerol-3-phosphate acyltransferase (C16:0) (G3PAT160), EC 2.3.1.15
   Glycerol 3-phosphate + Palmitoyl-ACP (n-C16:0ACP) → 1-hexadecanoyl-sn-glycerol 3-phosphate + acyl carrier protein  (cytosol)
   Genes: Acinetobacter_baumannii_ABNIH5__.RAST.CDS.223

47. palmitoyl-1-acylglycerol-3-phosphate O-acyltransferase (ACOAAGPAT160), EC 2.3.1.51
   1-hexadecanoyl-sn-glycerol 3-phosphate + Palmitoyl-CoA (n-C16:0CoA) → CoA + 1,2-dihexadecanoyl-sn-glycerol 3-phosphate  (cytosol)
   Genes: Acinetobacter_baumannii_ABNIH5__.RAST.CDS.1781 or Acinetobacter_baumannii_ABNIH5__.RAST.CDS.3829

48. CDP-diacylglycerol synthetase (n-C16:0) (DASYN160), EC 2.7.7.41
   CTP + H+ + 1,2-dihexadecanoyl-sn-glycerol 3-phosphate → CDP-1,2-dihexadecanoylglycerol + Diphosphate  (cytosol)
   Genes: Acinetobacter_baumannii_ABNIH5__.RAST.CDS.2655

49. Phosphatidylglycerol synthase (n-C16:0) (PGSA160), EC 2.7.8.5
   CDP-1,2-dihexadecanoylglycerol + Glycerol 3-phosphate → CMP + H+ + Phosphatidylglycerophosphate (dihexadecanoyl, n-C16:0)  (cytosol)
   Genes: Acinetobacter_baumannii_ABNIH5__.RAST.CDS.595

50. phosphatidylglycerol phosphate phosphatase (n-C16:0) (PGPP160), EC 3.1.3.27
   H2O + Phosphatidylglycerophosphate (dihexadecanoyl, n-C16:0) → Phosphatidylglycerol (dihexadecanoyl, n-C16:0) + phosphate  (cytosol)
   Genes: Acinetobacter_baumannii_ABNIH5__.RAST.CDS.2291

51. Phosphatidylserine syntase (n-C16:0) (PSSA160), EC 2.7.8.8
   CDP-1,2-dihexadecanoylglycerol + L-serine → CMP + H+ + phosphatidylserine (dihexadecanoyl, n-C16:0)  (cytosol)
   Genes: Acinetobacter_baumannii_ABNIH5__.RAST.CDS.297

52. Phosphatidylserine decarboxylase (n-C16:0) (PSD160), EC 4.1.1.65
   H+ + phosphatidylserine (dihexadecanoyl, n-C16:0) → CO2 + phosphatidylethanolamine (dihexadecanoyl, n-C16:0)  (cytosol)
   Genes: Acinetobacter_baumannii_ABNIH5__.RAST.CDS.2305 or Acinetobacter_baumannii_ABNIH5__.RAST.CDS.2306

53. 1-hexadecanoyl-sn-glycerol 3-phosphate O-acyltransferase (n-C16:0) (AGPAT160), EC 2.3.1.51
   1-hexadecanoyl-sn-glycerol 3-phosphate + Palmitoyl-ACP (n-C16:0ACP) → acyl carrier protein + 1,2-dihexadecanoyl-sn-glycerol 3-phosphate  (cytosol)
   Genes: Acinetobacter_baumannii_ABNIH5__.RAST.CDS.1781 or Acinetobacter_baumannii_ABNIH5__.RAST.CDS.3829

54. Lysophospholipase L1 (2-acylglycerophosphotidate, n-C16:0) (LPLIPAL1A160), EC 3.1.1.5
   1-hexadecanoyl-sn-glycerol 3-phosphate + H2O → Glycerol 3-phosphate + H+ + Hexadecanoate (n-C16:0)  (cytosol)
   Genes: Acinetobacter_baumannii_ABNIH5__.RAST.CDS.1579 or Acinetobacter_baumannii_ABNIH5__.RAST.CDS.668 or Acinetobacter_baumannii_ABNIH5__.RAST.CDS.3721 or Acinetobacter_baumannii_ABNIH5__.RAST.CDS.851

55. glycerol-3-phosphate acyltransferase (C16:1) (G3PAT161), EC 2.3.1.15
   Glycerol 3-phosphate + cis-hexadec-9-enoyl-[acyl-carrier protein] (n-C16:1) → 1-hexadec-9-enoyl-sn-glycerol 3-phosphate + acyl carrier protein  (cytosol)
   Genes: Acinetobacter_baumannii_ABNIH5__.RAST.CDS.223

56. 1-hexadec-7-enoyl-sn-glycerol 3-phosphate O-acyltransferase (n-C16:1) (AGPAT161), EC 2.3.1.51
   1-hexadec-9-enoyl-sn-glycerol 3-phosphate + cis-hexadec-9-enoyl-[acyl-carrier protein] (n-C16:1) → acyl carrier protein + 1,2-dihexadec-9-enoyl-sn-glycerol 3-phosphate  (cytosol)
   Genes: Acinetobacter_baumannii_ABNIH5__.RAST.CDS.1781 or Acinetobacter_baumannii_ABNIH5__.RAST.CDS.3829

57. CDP-diacylglycerol synthetase (n-C16:1) (DASYN161), EC 2.7.7.41
   CTP + H+ + 1,2-dihexadec-9-enoyl-sn-glycerol 3-phosphate → CDP-1,2-dihexadec-9-enoylglycerol + Diphosphate  (cytosol)
   Genes: Acinetobacter_baumannii_ABNIH5__.RAST.CDS.2655

58. Phosphatidylglycerol synthase (n-C16:1) (PGSA161), EC 2.7.8.5
   CDP-1,2-dihexadec-9-enoylglycerol + Glycerol 3-phosphate → CMP + H+ + Phosphatidylglycerophosphate (dihexadec-9-enoyl, n-C16:1)  (cytosol)
   Genes: Acinetobacter_baumannii_ABNIH5__.RAST.CDS.595

59. phosphatidylglycerol phosphate phosphatase (n-C16:1) (PGPP161), EC 3.1.3.27
   H2O + Phosphatidylglycerophosphate (dihexadec-9-enoyl, n-C16:1) → Phosphatidylglycerol (dihexadec-9-enoyl, n-C16:1) + phosphate  (cytosol)
   Genes: Acinetobacter_baumannii_ABNIH5__.RAST.CDS.2291

60. Phosphatidylserine syntase (n-C16:1) (PSSA161), EC 2.7.8.8
   CDP-1,2-dihexadec-9-enoylglycerol + L-serine → CMP + H+ + phosphatidylserine (dihexadec-9-enoyl, n-C16:1)  (cytosol)
   Genes: Acinetobacter_baumannii_ABNIH5__.RAST.CDS.297

61. Phosphatidylserine decarboxylase (n-C16:1) (PSD161), EC 4.1.1.65
   H+ + phosphatidylserine (dihexadec-9-enoyl, n-C16:1) → CO2 + phosphatidylethanolamine (dihexadec-9enoyl, n-C16:1)  (cytosol)
   Genes: Acinetobacter_baumannii_ABNIH5__.RAST.CDS.2306 or Acinetobacter_baumannii_ABNIH5__.RAST.CDS.2305

62. Lysophospholipase L1 (2-acylglycerophosphotidate, n-C16:1) (LPLIPAL1A161), EC 3.1.1.5
   1-hexadec-9-enoyl-sn-glycerol 3-phosphate + H2O → Glycerol 3-phosphate + H+ + Hexadecenoate (n-C16:1)  (cytosol)
   Genes: Acinetobacter_baumannii_ABNIH5__.RAST.CDS.1579 or Acinetobacter_baumannii_ABNIH5__.RAST.CDS.668 or Acinetobacter_baumannii_ABNIH5__.RAST.CDS.3721 or Acinetobacter_baumannii_ABNIH5__.RAST.CDS.851

63. glycerol-3-phosphate acyltransferase (C18:0) (G3PAT180), EC 2.3.1.15
   Glycerol 3-phosphate + Octadecanoyl-ACP (n-C18:0ACP) → 1-octadecanoyl-sn-glycerol 3-phosphate + acyl carrier protein  (cytosol)
   Genes: Acinetobacter_baumannii_ABNIH5__.RAST.CDS.223

64. stearoyl-1-acylglycerol-3-phosphate O-acyltransferase (ACOAAGPAT180), EC 2.3.1.51
   1-octadecanoyl-sn-glycerol 3-phosphate + Stearoyl-CoA (n-C18:0CoA) → CoA + 1,2-dioctadecanoyl-sn-glycerol 3-phosphate  (cytosol)
   Genes: Acinetobacter_baumannii_ABNIH5__.RAST.CDS.1781 or Acinetobacter_baumannii_ABNIH5__.RAST.CDS.3829

65. CDP-diacylglycerol synthetase (n-C18:0) (DASYN180), EC 2.7.7.41
   CTP + H+ + 1,2-dioctadecanoyl-sn-glycerol 3-phosphate → CDP-1,2-dioctadecanoylglycerol + Diphosphate  (cytosol)
   Genes: Acinetobacter_baumannii_ABNIH5__.RAST.CDS.2655

66. Phosphatidylglycerol synthase (n-C18:0) (PGSA180), EC 2.7.8.5
   CDP-1,2-dioctadecanoylglycerol + Glycerol 3-phosphate → CMP + H+ + Phosphatidylglycerophosphate (dioctadecanoyl, n-C18:0)  (cytosol)
   Genes: Acinetobacter_baumannii_ABNIH5__.RAST.CDS.595

67. phosphatidylglycerol phosphate phosphatase (n-C18:0) (PGPP180), EC 3.1.3.27
   H2O + Phosphatidylglycerophosphate (dioctadecanoyl, n-C18:0) → Phosphatidylglycerol (dioctadecanoyl, n-C18:0) + phosphate  (cytosol)
   Genes: Acinetobacter_baumannii_ABNIH5__.RAST.CDS.2291

68. Phosphatidylserine syntase (n-C18:0) (PSSA180), EC 2.7.8.8
   CDP-1,2-dioctadecanoylglycerol + L-serine → CMP + H+ + phosphatidylserine (dioctadecanoyl, n-C18:0)  (cytosol)
   Genes: Acinetobacter_baumannii_ABNIH5__.RAST.CDS.297

69. Phosphatidylserine decarboxylase (n-C18:0) (PSD180), EC 4.1.1.65
   H+ + phosphatidylserine (dioctadecanoyl, n-C18:0) → CO2 + phosphatidylethanolamine (dioctadecanoyl, n-C18:0)  (cytosol)
   Genes: Acinetobacter_baumannii_ABNIH5__.RAST.CDS.2305 or Acinetobacter_baumannii_ABNIH5__.RAST.CDS.2306

70. 1-octadecanoyl-sn-glycerol 3-phosphate O-acyltransferase (n-C18:0) (AGPAT180), EC 2.3.1.51
   1-octadecanoyl-sn-glycerol 3-phosphate + Octadecanoyl-ACP (n-C18:0ACP) → acyl carrier protein + 1,2-dioctadecanoyl-sn-glycerol 3-phosphate  (cytosol)
   Genes: Acinetobacter_baumannii_ABNIH5__.RAST.CDS.1781 or Acinetobacter_baumannii_ABNIH5__.RAST.CDS.3829

71. Lysophospholipase L1 (2-acylglycerophosphotidate, n-C18:0) (LPLIPAL1A180), EC 3.1.1.5
   1-octadecanoyl-sn-glycerol 3-phosphate + H2O → Glycerol 3-phosphate + H+ + octadecanoate (n-C18:0)  (cytosol)
   Genes: Acinetobacter_baumannii_ABNIH5__.RAST.CDS.1579 or Acinetobacter_baumannii_ABNIH5__.RAST.CDS.668 or Acinetobacter_baumannii_ABNIH5__.RAST.CDS.3721 or Acinetobacter_baumannii_ABNIH5__.RAST.CDS.851

72. glycerol-3-phosphate acyltransferase (C18:1) (G3PAT181), EC 2.3.1.15
   Glycerol 3-phosphate + cis-octadec-11-enoyl-[acyl-carrier protein] (n-C18:1) → 1-octadec-11-enoyl-sn-glycerol 3-phosphate + acyl carrier protein  (cytosol)
   Genes: Acinetobacter_baumannii_ABNIH5__.RAST.CDS.223

73. 1-octadec-7-enoyl-sn-glycerol 3-phosphate O-acyltransferase (n-C18:1) (AGPAT181), EC 2.3.1.51
   1-octadec-11-enoyl-sn-glycerol 3-phosphate + cis-octadec-11-enoyl-[acyl-carrier protein] (n-C18:1) → acyl carrier protein + 1,2-dioctadec-11-enoyl-sn-glycerol 3-phosphate  (cytosol)
   Genes: Acinetobacter_baumannii_ABNIH5__.RAST.CDS.3829 or Acinetobacter_baumannii_ABNIH5__.RAST.CDS.1781

74. CDP-diacylglycerol synthetase (n-C18:1) (DASYN181), EC 2.7.7.41
   CTP + H+ + 1,2-dioctadec-11-enoyl-sn-glycerol 3-phosphate → CDP-1,2-dioctadec-11-enoylglycerol + Diphosphate  (cytosol)
   Genes: Acinetobacter_baumannii_ABNIH5__.RAST.CDS.2655

75. Phosphatidylglycerol synthase (n-C18:1) (PGSA181), EC 2.7.8.5
   CDP-1,2-dioctadec-11-enoylglycerol + Glycerol 3-phosphate → CMP + H+ + Phosphatidylglycerophosphate (dioctadec-11-enoyl, n-C18:1)  (cytosol)
   Genes: Acinetobacter_baumannii_ABNIH5__.RAST.CDS.595

76. phosphatidylglycerol phosphate phosphatase (n-C18:1) (PGPP181), EC 3.1.3.27
   H2O + Phosphatidylglycerophosphate (dioctadec-11-enoyl, n-C18:1) → Phosphatidylglycerol (dioctadec-11-enoyl, n-C18:1) + phosphate  (cytosol)
   Genes: Acinetobacter_baumannii_ABNIH5__.RAST.CDS.2291

77. Phosphatidylserine syntase (n-C18:1) (PSSA181), EC 2.7.8.8
   CDP-1,2-dioctadec-11-enoylglycerol + L-serine → CMP + H+ + phosphatidylserine (dioctadec-11-enoyl, n-C18:1)  (cytosol)
   Genes: Acinetobacter_baumannii_ABNIH5__.RAST.CDS.297

78. Phosphatidylserine decarboxylase (n-C18:1) (PSD181), EC 4.1.1.65
   H+ + phosphatidylserine (dioctadec-11-enoyl, n-C18:1) → CO2 + phosphatidylethanolamine (dioctadec-11-enoyl, n-C18:1)  (cytosol)
   Genes: Acinetobacter_baumannii_ABNIH5__.RAST.CDS.2306 or Acinetobacter_baumannii_ABNIH5__.RAST.CDS.2305

79. Lysophospholipase L1 (2-acylglycerophosphotidate, n-C18:1) (LPLIPAL1A181), EC 3.1.1.5
   1-octadec-11-enoyl-sn-glycerol 3-phosphate + H2O → Glycerol 3-phosphate + H+ + octadecenoate (n-C18:1)  (cytosol)
   Genes: Acinetobacter_baumannii_ABNIH5__.RAST.CDS.668 or Acinetobacter_baumannii_ABNIH5__.RAST.CDS.3721 or Acinetobacter_baumannii_ABNIH5__.RAST.CDS.1579 or Acinetobacter_baumannii_ABNIH5__.RAST.CDS.851

80. anteisopentadecanoyl-glycerol-3-phosphate O-acyltransferase (G3PATAI15), EC 2.3.1.15
   fa4coa,Anteiso-C15:0 CoA Anteisopentadecanoyl-CoA + Glycerol 3-phosphate + H+ → 1-anteisopentadecanoyl-sn-glycerol 3-phosphate (12-methyl-tetradecanoyl, anteiso-C15) + CoA  (cytosol)
   Genes: Acinetobacter_baumannii_ABNIH5__.RAST.CDS.223

81. anteisopentadecanoyl-1-acylglycerol-3-phosphate O-acyltransferase (ACOAAGPATAI15), EC 2.3.1.51
   1-anteisopentadecanoyl-sn-glycerol 3-phosphate (12-methyl-tetradecanoyl, anteiso-C15) + fa4coa,Anteiso-C15:0 CoA Anteisopentadecanoyl-CoA → CoA + H+ + 1,2-dianteisopentadecanoyl-sn-glycerol 3-phosphate (12-methyl-tetradecanoyl, anteiso-C15)  (cytosol)
   Genes: Acinetobacter_baumannii_ABNIH5__.RAST.CDS.1781 or Acinetobacter_baumannii_ABNIH5__.RAST.CDS.3829

82. anteisopentadecanoyl-phosphatidate cytidylyltransferase (DASYNAI15), EC 2.7.7.41
   CTP + H+ + 1,2-dianteisopentadecanoyl-sn-glycerol 3-phosphate (12-methyl-tetradecanoyl, anteiso-C15) → CDP-1,2-dianteisopentadecanoylglycerol (12-methyl-tetradecanoyl, anteiso-C15) + Diphosphate  (cytosol)
   Genes: Acinetobacter_baumannii_ABNIH5__.RAST.CDS.2655

83. anteisopentadecanoyl-CDPdiacylglycerolsn-glycerol-3-phosphate 3-phosphatidyltransferase (PGSAAI15), EC 2.7.8.5
   CDP-1,2-dianteisopentadecanoylglycerol (12-methyl-tetradecanoyl, anteiso-C15) + Glycerol 3-phosphate → CMP + H+ + Phosphatidylglycerophosphate (12-methyl-tetradecanoyl, anteiso-C15)  (cytosol)
   Genes: Acinetobacter_baumannii_ABNIH5__.RAST.CDS.595

84. anteisopentadecanoyl-Phosphatidylglycerophosphate phosphohydrolase (PGPPAI15), EC 3.1.3.27
   H2O + Phosphatidylglycerophosphate (12-methyl-tetradecanoyl, anteiso-C15) → Phosphatidylglycerol (12-methyl-tetradecanoyl, anteiso-C15) + phosphate  (cytosol)
   Genes: Acinetobacter_baumannii_ABNIH5__.RAST.CDS.2291

85. anteisopentadecanoyl-CDPdiacylglycerol-serine O-phosphatidyltransferase (PSSAAI15), EC 2.7.8.8
   CDP-1,2-dianteisopentadecanoylglycerol (12-methyl-tetradecanoyl, anteiso-C15) + L-serine → CMP + H+ + Phosphatidylserine (12-methyl-tetradecanoyl, anteiso-C15)  (cytosol)
   Genes: Acinetobacter_baumannii_ABNIH5__.RAST.CDS.297

86. anteisopentadecanoyl-phosphatidylserine decarboxylase (PSDAI15), EC 4.1.1.65
   H+ + Phosphatidylserine (12-methyl-tetradecanoyl, anteiso-C15) → CO2 + Phosphatidylethanolamine (12-methyl-tetradecanoyl, anteiso-C15)  (cytosol)
   Genes: Acinetobacter_baumannii_ABNIH5__.RAST.CDS.2306 or Acinetobacter_baumannii_ABNIH5__.RAST.CDS.2305

87. anteisoheptadecanoyl-glycerol-3-phosphate O-acyltransferase (G3PATAI17), EC 2.3.1.15
   fa12coa,Anteiso-C17:0 CoA Anteisoheptadecanoyl-CoA + Glycerol 3-phosphate → 1-anteisoheptadecanoyl-sn-glycerol 3-phosphate (14-methyl-hexadecanoyl, anteiso-C17) + CoA  (cytosol)
   Genes: Acinetobacter_baumannii_ABNIH5__.RAST.CDS.223

88. anteisoheptadecanoyl-1-acylglycerol-3-phosphate O-acyltransferase (ACOAAGPATAI17), EC 2.3.1.51
   1-anteisoheptadecanoyl-sn-glycerol 3-phosphate (14-methyl-hexadecanoyl, anteiso-C17) + fa12coa,Anteiso-C17:0 CoA Anteisoheptadecanoyl-CoA → CoA + 1,2-dianteisoheptadecanoyl-sn-glycerol 3-phosphate (14-methyl-hexadecanoyl, anteiso-C17)  (cytosol)
   Genes: Acinetobacter_baumannii_ABNIH5__.RAST.CDS.3829 or Acinetobacter_baumannii_ABNIH5__.RAST.CDS.1781

89. anteisoheptadecanoyl-phosphatidate cytidylyltransferase (DASYNAI17), EC 2.7.7.41
   CTP + H+ + 1,2-dianteisoheptadecanoyl-sn-glycerol 3-phosphate (14-methyl-hexadecanoyl, anteiso-C17) → CDP-1,2-dianteisoheptadecanoylglycerol (14-methyl-hexadecanoyl, anteiso-C17) + Diphosphate  (cytosol)
   Genes: Acinetobacter_baumannii_ABNIH5__.RAST.CDS.2655

90. anteisoheptadecanoyl-CDPdiacylglycerolsn-glycerol-3-phosphate 3-phosphatidyltransferase (PGSAAI17), EC 2.7.8.5
   CDP-1,2-dianteisoheptadecanoylglycerol (14-methyl-hexadecanoyl, anteiso-C17) + Glycerol 3-phosphate → CMP + H+ + Phosphatidylglycerophosphate (14-methyl-hexadecanoyl, anteiso-C17)  (cytosol)
   Genes: Acinetobacter_baumannii_ABNIH5__.RAST.CDS.595

91. anteisoheptadecanoyl-Phosphatidylglycerophosphate phosphohydrolase (PGPPAI17), EC 3.1.3.27
   H2O + Phosphatidylglycerophosphate (14-methyl-hexadecanoyl, anteiso-C17) → Phosphatidylglycerol (14-methyl-hexadecanoyl, anteiso-C17) + phosphate  (cytosol)
   Genes: Acinetobacter_baumannii_ABNIH5__.RAST.CDS.2291

92. anteisoheptadecanoyl-CDPdiacylglycerol-serine O-phosphatidyltransferase (PSSAAI17), EC 2.7.8.8
   CDP-1,2-dianteisoheptadecanoylglycerol (14-methyl-hexadecanoyl, anteiso-C17) + L-serine → CMP + H+ + Phosphatidylserine (14-methyl-hexadecanoyl, anteiso-C17)  (cytosol)
   Genes: Acinetobacter_baumannii_ABNIH5__.RAST.CDS.297

93. anteisoheptadecanoyl-phosphatidylserine decarboxylase (PSDAI17), EC 4.1.1.65
   H+ + Phosphatidylserine (14-methyl-hexadecanoyl, anteiso-C17) → CO2 + Phosphatidylethanolamine (14-methyl-hexadecanoyl, anteiso-C17)  (cytosol)
   Genes: Acinetobacter_baumannii_ABNIH5__.RAST.CDS.2306 or Acinetobacter_baumannii_ABNIH5__.RAST.CDS.2305

94. isotetradecanoyl-glycerol-3-phosphate O-acyltransferase (G3PATI14), EC 2.3.1.15
   Glycerol 3-phosphate + H+ + fa1coa,Iso-C14:0 CoA Isotetradecanoyl-CoA → 1-isotetradecanoyl-sn-glycerol 3-phosphate (12-methyl-tridecanoyl, iso-C14) + CoA  (cytosol)
   Genes: Acinetobacter_baumannii_ABNIH5__.RAST.CDS.223

95. isotetradecanoyl-1-acylglycerol-3-phosphate O-acyltransferase (ACOAAGPATI14), EC 2.3.1.51
   1-isotetradecanoyl-sn-glycerol 3-phosphate (12-methyl-tridecanoyl, iso-C14) + fa1coa,Iso-C14:0 CoA Isotetradecanoyl-CoA → CoA + H+ + 1,2-diisotetradecanoyl-sn-glycerol 3-phosphate (12-methyl-tridecanoyl, iso-C14)  (cytosol)
   Genes: Acinetobacter_baumannii_ABNIH5__.RAST.CDS.3829 or Acinetobacter_baumannii_ABNIH5__.RAST.CDS.1781

96. isotetradecanoyl-phosphatidate cytidylyltransferase (DASYNI14), EC 2.7.7.41
   CTP + H+ + 1,2-diisotetradecanoyl-sn-glycerol 3-phosphate (12-methyl-tridecanoyl, iso-C14) → CDP-1,2-diisotetradecanoylglycerol (12-methyl-tridecanoyl, iso-C14) + Diphosphate  (cytosol)
   Genes: Acinetobacter_baumannii_ABNIH5__.RAST.CDS.2655

97. isotetradecanoyl-CDPdiacylglycerolsn-glycerol-3-phosphate 3-phosphatidyltransferase (PGSAI14), EC 2.7.8.5
   CDP-1,2-diisotetradecanoylglycerol (12-methyl-tridecanoyl, iso-C14) + Glycerol 3-phosphate → CMP + H+ + Phosphatidylglycerophosphate (12-methyltridecanoyl, iso-C14)  (cytosol)
   Genes: Acinetobacter_baumannii_ABNIH5__.RAST.CDS.595